28037.232 (emmamglass/PATHGENN): Porphyrin and chlorophyll metabolism
Organism: Streptococcus mitis
9 reactions and 15 genes.
The model file names no subsystems; reactions are grouped by the subsystem or pathway that their identifiers have in BiGG, VMH, KEGG or MetaCyc, so a group may be only a fragment of its pathway.
Gene identifiers with a prefix, such as fpr:FP2_02770, appear to be sequence matches in KEGG and can belong to other species.

- Cobalt-precorrin 5B + S-Adenosyl-L-methionine <-> Cobalt-precorrin 6 + S-Adenosyl-homocysteine + H+ in the cytosol. S-Adenosyl-L-Methionine:Cobalt-Precorrin-5B (C1)-Methyltransferase (EC 2.1.1.195), encoded by fpr:FP2_02770 or fpa:FPR_29210 or pth:PTH_0951.
- Precorrin 3B + S-Adenosyl-L-methionine <-> Precorrin 4 + S-Adenosyl-homocysteine + 2 H+ in the cytosol. S-Adenosyl-L-methionine:precorrin-3B C17-methyltransferase (EC 2.1.1.131), encoded by fva:FV113G1_14560.
- Cobalt-precorrin 3 + S-Adenosyl-L-methionine <-> Cobalt-precorrin 4 + S-Adenosyl-homocysteine + H+ in the cytosol. precorrin-3B C17-methyltransferase (EC 2.1.1.131), encoded by fva:FV113G1_14560.
- CoproporphyrinogenIII + 2 S-Adenosyl-L-methionine <-> ProtoporphyrinogenIX + 2 5'-Deoxyadenosine + 2 CO2 + 2 L-Methionine in the cytosol. Coproporphyrinogen-Iii:S-Adenosyl-L-Methionine Oxidoreductase(Decarboxylating) (EC 1.3.98.3, 1.3.99.22), encoded by csr:Cspa_c34350 or grl:LPB144_08830 or bwh:A9C19_05950.
- Co2+ + Sirohydrochlorin <-> Cobalt-precorrin 2 + 2 H+ in the cytosol. Anaerobic Cobalt Chelatase (EC 4.99.1.3), encoded by lgo:JCM16774_2166 or kal:KALB_1452.
- Adenosyl cobyrinate diamide + 4 H2O + 4 ATP + 4 L-Glutamine <-> Adenosylcobyric acid + 4 ADP + 4 Phosphate + 4 L-Glutamate + 4 H+ in the cytosol. adenosylcobyric acid synthase (glutamine-hydrolysing) (EC 6.3.5.10), encoded by liv:LIV_1139.
- Protoporphyrin + Fe2+ <-> Heme + 2 H+ in the cytosol. FCLT (EC 4.99.1.1), encoded by sgw:D7D53_04615.
- Dimethylbenzimidazole + Nicotinate ribonucleotide <-> H+ + Niacin + alpha-Ribazole 5'-phosphate in the cytosol. CobT (EC 2.4.2.21), encoded by bpsa:BBU_1201 or bpl:BURPS1106A_1037.
- alpha-Ribazole 5'-phosphate + H2O -> alpha-Ribazole + Phosphate in the cytosol. alpha-ribazole 5-phosphate phosphatase (EC 3.1.3.73), encoded by thep:DYI95_010310 or bpro:PMF13cell1_03450.

Genes: fpr:FP2_02770, fpa:FPR_29210, pth:PTH_0951, csr:Cspa_c34350, grl:LPB144_08830, bwh:A9C19_05950, thep:DYI95_010310, bpro:PMF13cell1_03450, lgo:JCM16774_2166, kal:KALB_1452, liv:LIV_1139, sgw:D7D53_04615, bpsa:BBU_1201, bpl:BURPS1106A_1037, fva:FV113G1_14560